Porphyrin and chlorophyll metabolism in Lacticaseibacillus casei UW4
Subsystem of Lactobacillus casei UW4 (Tjmoutinho/Lactobacillus), a genome-scale metabolic model of Lacticaseibacillus casei UW4. It holds 14 reactions and 3 genes.
The model file names no subsystems; reactions are grouped by the subsystem or pathway that their identifiers have in BiGG, VMH, KEGG or MetaCyc, so a group may be only a fragment of its pathway.

1. L-Glutamate:tRNA(Glu) ligase (AMP-forming) (rxn06937_c), EC 6.1.1.17, 6.1.1.24
   ATP + L-Glutamate + tRNA-Glu => PPi + AMP + H+ + L-Glutamyl-tRNA-Glu  (cytosol)
   Genes: 1051661_._3_._peg_._2239

2. Coproporphyrinogen:oxygen oxidoreductase(decarboxylating) (rxn02303_c), EC 1.3.3.3
   O2 + 2 H+ + CoproporphyrinogenIII <=> 2 H2O + 2 CO2 + ProtoporphyrinogenIX  (cytosol)
   Genes: 1051661_._3_._peg_._1529

3. protoheme ferro-lyase (protoporphyrin-forming) (rxn00224_c), EC 4.99.1.1
   Protoporphyrin + Fe2+ <=> Heme + 2 H+  (cytosol)
   Genes: 1051661_._3_._peg_._1901

4. Protoporphyrinogen-IX:oxygen oxidoreductase (rxn02304_c), EC 1.3.3.4
   6 H2O + 2 Protoporphyrin => 3 O2 + 2 ProtoporphyrinogenIX  (cytosol)

5. Nicotinate-nucleotide:dimethylbenzimidazole phospho-D-ribosyltransferase (rxn02897_c), EC 2.4.2.21
   Nicotinate ribonucleotide + Dimethylbenzimidazole => H+ + Niacin + alpha-Ribazole 5'-phosphate  (cytosol)

6. alpha-ribazole 5-phosphate phosphatase (rxn03150_c), EC 3.1.3.73
   H2O + alpha-Ribazole 5'-phosphate => Phosphate + alpha-Ribazole  (cytosol)

7. Adenosylcobalamin 5'-phosphate synthase (rxn03538_c), EC 2.7.8.26
   alpha-Ribazole + Adenosylcobinamide-GDP => H+ + GMP + Calomide  (cytosol)

8. Uroporphyrinogen-III carboxy-lyase (rxn02288_c), EC 4.1.1.37
   4 CO2 + CoproporphyrinogenIII => 4 H+ + UroporphyrinogenIII  (cytosol)

9. S-Adenosyl-L-methionine:uroporphyrin-III C-methyltransferase (rxn02287_c), EC 2.1.1.107
   2 S-Adenosyl-L-methionine + UroporphyrinogenIII => 2 S-Adenosyl-homocysteine + H+ + Precorrin 2  (cytosol)

10. S-Adenosyl-L-methionine:uroporphyrin-III C-methyltransferase (rxn02774_c), EC 1.3.1.76
   NAD + Precorrin 2 => NADH + 2 H+ + Sirohydrochlorin  (cytosol)

11. S-Adenosyl-L-methionine:uroporphyrin-III C-methyltransferase (rxn02056_c), EC 4.99.1.4
   Sirohydrochlorin + Fe2+ => 2 H+ + Siroheme  (cytosol)

12. ATP:cobinamide Cobeta-adenosyltransferase (rxn05029_c), EC 2.5.1.17
   ATP + H+ + Cobinamide => Triphosphate + Adenosyl cobinamide  (cytosol)

13. Adenosyl cobinamide kinase (rxn03536_c), EC 2.7.1.156
   ATP + Adenosyl cobinamide => ADP + H+ + Adenosyl cobinamide phosphate  (cytosol)

14. Adenosyl cobinamide phosphate guanyltransferase (rxn03537_c), EC 2.7.7.62
   GTP + Adenosyl cobinamide phosphate => PPi + H+ + Adenosylcobinamide-GDP  (cytosol)